AGORA2 Escherichia coli KTE87: Vitamin A metabolism
Organism: Escherichia coli KTE87
4 reactions and 13 genes.

reaction | equation | compartment | EC | gene rule | PMID
Retinol Dehydrogenase (All-Trans) | Nicotinamide adenine dinucleotide + All-trans-Retinol <-> proton + Nicotinamide adenine dinucleotide - reduced + All-trans-Retinal | cytosol | 1.1.1.1, 1.1.1.105 | WP_000234746.1 or A1W7_RS18430 or A1W7_RS19850 or A1W7_RS15635 or A1W7_RS03395 or A1W7_RS14735 or A1W7_RS23045 or WP_000737369.1 or A1W7_RS01675 | -
Retinol Isomerase (11-Cis) | All-trans-Retinol <-> 11-cis-retinol | cytosol | 5.2.1.7 | WP_001216325.1 | -
Long-Chain-Alcohol O-Fatty-Acyltransferase | Palmitoyl-CoA (n-C16:0CoA) + 11-cis-retinol <-> 11-Cis-Retinyl-Palmitate + Coenzyme A | cytosol | 2.3.1.75, 2.3.1.76, 2.3.1.135 | WP_000584522.1 or A1W7_RS10020 or WP_000086709.1 | -
Acyl-CoA:retinol O-acyltransferase | Acyl coenzyme A + All-trans-Retinol <-> Retinyl Ester + Coenzyme A + proton | cytosol | - | A1W7_RS10020 or WP_000086709.1 or WP_000584522.1 | -

Genes: WP_000584522.1, A1W7_RS10020, WP_000086709.1, WP_000234746.1, A1W7_RS18430, A1W7_RS19850, A1W7_RS15635, A1W7_RS03395, A1W7_RS14735, A1W7_RS23045, WP_000737369.1, A1W7_RS01675, WP_001216325.1